One subsystem of ecModel (SysBioChalmers/EnzymeConstrained_humanModels), a genome-scale metabolic model of Homo sapiens: 9 reactions and 4 genes.

1. Retinyl Ester Hydrolase (11-Cis)
   fatty acid-retinol pool + H2O → 11-cis-retinol + H+ + R Total 2 Position  (cytosol)

2. RE1905, EC 2.5.1.18
   11-cis-retinal + H+ + NADPH + O2 → 4-OH-9-cis-retinal + H2O + NADP+  (cytosol)

3. Retinol Dehydrogenase (9-Cis, NADPH) (arm)
   9-cis-retinol + NADP+ → pmet_RDH2a  (cytosol)
   Genes: RDH11 or RDH13 or RDH14

4. Retinol Dehydrogenase (9-Cis, NADPH) (No1)
   0.15432 prot_Q8TC12 [extracellular] + pmet_RDH2a [cytosol] → 9-cis-retinal [cytosol] + H+ [cytosol] + NADPH [cytosol]
   Genes: RDH11

5. RE1906, EC 2.5.1.18
   9-cis-retinal + H+ + NADPH + O2 → 4-OH-retinal + H2O + NADP+  (cytosol)

6. Retinol Dehydrogenase (9-Cis, NADPH) (No2)
   1.1067e-06 prot_Q8NBN7 [extracellular] + pmet_RDH2a [cytosol] → 9-cis-retinal [cytosol] + H+ [cytosol] + NADPH [cytosol]
   Genes: RDH13

7. Retinol Dehydrogenase (9-Cis, NADPH) (No3)
   1.1067e-06 prot_Q9HBH5 [extracellular] + pmet_RDH2a [cytosol] → 9-cis-retinal [cytosol] + H+ [cytosol] + NADPH [cytosol]
   Genes: RDH14

8. Retinol Acyltransferase, EC 2.3.1.76
   retinol + R Total 2 Coenzyme A → CoA + Fatty Acid Retinol  (cytosol)

9. Retinyl Ester Hydrolase (No1)
   H2O [cytosol] + Fatty Acid Retinol [cytosol] + 3.1095e-08 prot_P41247 [extracellular] → H+ [cytosol] + retinol [cytosol] + R Total 2 Position [cytosol]
   Genes: PNPLA4

Genes: RDH11, RDH13, RDH14, PNPLA4

Subsystem: Vitamin A metabolism